A KEGG organism pathway
Organism: Francisella philomiragia O#319-067 (Prokaryotes > Bacteria > other Gammaproteobacteria > Francisella)
Genes are placed on KEGG's reference pathway by orthology. The organism may not use every step.

Genes
KU46_1345: glycosyl hydrolase family 20, catalytic domain protein [K12373; EC 3.2.1.52]

Name of this pathway: Other glycan degradation - Francisella philomiragia O#319-067
KEGG pathway fpx00511
Class: Metabolism > Glycan biosynthesis and metabolism
